Pyrimidine catabolism in Rhodococcus equi NBRC 101255
Subsystem of AGORA2 Rhodococcus equi NBRC 101255, a genome-scale metabolic model of Rhodococcus equi NBRC 101255, version 2.01. It holds 11 reactions and 9 genes.

1. Dihydropyrimidinase (5, 6-Dihydrouracil), EC 3.5.2.2
   5,6-dihydrouracil + H2O → N-carbamoyl-beta-alaninate + H+  (cytosol)
   Genes: g.208134.CDS.4637 or g.208134.CDS.1929 or g.208134.CDS.3169 or g.208134.CDS.3626

2. Dihydropyrimidinase (Dihydrothymine), EC 3.5.2.2
   5,6-dihydrothymine + H2O → 3-Ureidoisobutyrate + H+  (cytosol)
   Genes: g.208134.CDS.1929 or g.208134.CDS.4637 or g.208134.CDS.3169 or g.208134.CDS.3626

3. DUTP Diphosphatase, EC 3.6.1.-, 3.6.1.23, 3.6.1.9
   dUTP + H2O → dUMP + H+ + Diphosphate  (cytosol)
   Genes: g.208134.CDS.2001 or g.208134.CDS.2762

4. 5-Nucleotidase (dUMP), EC 3.1.3.5, 3.1.3.89
   dUMP + H2O → Deoxyuridine + phosphate  (cytosol)
   Genes: g.208134.CDS.214

5. 5-Nucleotidase (dCMP), EC 3.1.3.5, 3.1.3.89
   dCMP + H2O → Deoxycytidine + phosphate  (cytosol)
   Genes: g.208134.CDS.214

6. Deoxycytidine Deaminase, EC 3.5.4.5
   Deoxycytidine + H2O + H+ → Deoxyuridine + Ammonium  (cytosol)
   Genes: g.208134.CDS.3448

7. 5-Nucleotidase (CMP), EC 3.1.3.5, 3.1.3.91
   CMP + H2O → Cytidine + phosphate  (cytosol)
   Genes: g.208134.CDS.214

8. Cytidine Deaminase, EC 3.5.4.5
   Cytidine + H2O + H+ → Ammonium + Uridine  (cytosol)
   Genes: g.208134.CDS.3448

9. 5-Nucleotidase (dTMP), EC 3.1.3.35, 3.1.3.5, 3.1.3.89
   dTMP + H2O → phosphate + Thymidine  (cytosol)
   Genes: g.208134.CDS.214

10. P1,P4-Bis(5-nucleosyl)-tetraphosphate nucleotidohydrolase, EC 3.6.1.17
   H2O + P1,P4-Bis(5-uridyl) tetraphosphate; UppppU ⇌ 2 H+ + UMP + UTP  (cytosol)
   Genes: g.208134.CDS.46

11. 5-Nucleotidase (UMP), EC 3.1.3.5
   H2O + UMP → phosphate + Uridine  (cytosol)
   Genes: g.208134.CDS.214